KBase model GCF_000225345.1: Valine, leucine and isoleucine degradation
Organism: Roseburia hominis A2-183
7 reactions and 4 genes.
The model file names no subsystems; reactions are grouped by the subsystem or pathway that their identifiers have in BiGG, VMH, KEGG or MetaCyc, so a group may be only a fragment of its pathway.

reaction | equation | compartment | EC | gene rule | PMID
(2S,3S)-3-hydroxy-2-methylbutanoyl-CoA:NAD+ oxidoreductase | NAD + 2-methyl-3-hydroxy-butyryl-CoA ⇌ NADH + H+ + 2-Methylacetoacetyl-CoA | cytosol | 1.1.1.178, 1.1.1.35 | RHOM_RS02665 | -
acetyl-CoA:propanoyl-CoA 2-C-acetyltransferase | Acetyl-CoA + Propionyl-CoA ⇌ CoA + 2-Methylacetoacetyl-CoA | cytosol | 2.3.1.16, 2.3.1.9 | RHOM_RS02660 | -
L-Isoleucine:2-oxoglutarate aminotransferase | 2-Oxoglutarate + L-Isoleucine ⇌ L-Glutamate + 3MOP | cytosol | 2.6.1.42 | RHOM_RS03790 | -
L-Valine:2-oxoglutarate aminotransferase | 2-Oxoglutarate + L-Valine ⇌ L-Glutamate + 3-Methyl-2-oxobutanoate | cytosol | 2.6.1.42, 2.6.1.6 | RHOM_RS03790 | -
L-Leucine:2-oxoglutarate aminotransferase | 2-Oxoglutarate + L-Leucine ⇌ L-Glutamate + 4MOP | cytosol | 2.6.1.42, 2.6.1.6, 2.6.1.67 | RHOM_RS03790 | -
(S)-3-Hydroxyisobutyryl-CoA hydro-lyase | H2O + Methacrylyl-CoA ⇌ (S)-3-Hydroxyisobutyryl-CoA | cytosol | 4.2.1.17 | RHOM_RS09295 | -
(2S,3S)-3-Hydroxy-2-methylbutanoyl-CoA hydro-liase | 2-methyl-3-hydroxy-butyryl-CoA ⇌ H2O + Tiglyl-CoA | cytosol | 4.2.1.17 | RHOM_RS09295 | -

Genes: RHOM_RS02665, RHOM_RS03790, RHOM_RS09295, RHOM_RS02660